Path2Models BMID000000141054: Selenocompound metabolism
Organism: Sulfolobus islandicus (strain M.16.27)
7 reactions and 11 genes.
The model assigns no subsystems; reactions are grouped by the KEGG pathway of their KEGG reaction, so a group may be only a fragment of its pathway. Arrows are two-way because the pipeline did not curate directions.

1. Hydrogen selenide:NADP+ oxidoreductase, EC 1.8.1.2, 1.8.1.9
   2 H(+) + 3 H2O + 3 NADP(+) + hydrogen selenide <-> 5 H(+) + selenous acid + 3 NADPH  (intracellular)
   Genes: M1627_RS00185 [M1627_0038] or trxB [M1627_0209] or M1627_RS13125 [M1627_2611]

2. ATP:selenate adenylyltransferase, EC 2.7.7.4
   2 H(+) + selenic acid + ATP <-> 2 H(+) + diphosphate(3-) + adenosine 5'-phosphoselenate  (intracellular)
   Genes: sat [M1627_2493] or MetaCyc_GH3D_2073_MONOMER or MetaCyc_GH3D_2594_MONOMER

3. Selenomethionine:tRNAMet ligase (AMP-forming), EC 6.1.1.10
   diphosphate(3-) + AMP + Sem-tRNA(Met) <-> L-selenomethionine + ATP + tRNA(Met)  (intracellular)
   Genes: metG [M1627_1686]

4. 5-methyltetrahydropteroyltri-L-glutamate:L-selenohomocysteine Se-methyltransferase, EC 2.1.1.13, 2.1.1.14
   5 H(+) + L-selenomethionine + tetrahydropteroyltri-L-glutamate(4-) <-> 5 H(+) + selenohomocysteine + 5-methyltetrahydropteroyltri-L-glutamate(4-)  (intracellular)
   Genes: M1627_RS09065 [M1627_1812] or M1627_RS09070 [M1627_1813] or MetaCyc_GH3D_1878_MONOMER

5. methaneselenol:NADP+ oxidoreductase, EC 1.8.1.9
   2 H2O + 2 NADP(+) + methylselenol <-> 2 H(+) + Methylselenic acid + 2 NADPH  (intracellular)
   Genes: M1627_RS00185 [M1627_0038] or trxB [M1627_0209] or M1627_RS13125 [M1627_2611]

6. O-phosphorylhomoserine:selenocysteine Se-(3-amino-3-carboxypropyl)transferase, EC 2.5.1.-, 2.5.1.48
   H(+) + O-phosphonato-L-homoserine(2-) + L-selenocysteine zwitterion <-> H(+) + L-selenocystathionine + phosphate  (intracellular)
   Genes: M1627_RS00820 [M1627_0165]

7. O4-succinyl-L-homoserine:L-selenocysteine Se-(3-amino-3-carboxypropyl)transferase, EC 2.5.1.48
   H(+) + L-selenocystathionine + succinate(2-) <-> L-selenocysteine zwitterion + O-succinyl-L-homoserinate(1-)  (intracellular)
   Genes: M1627_RS00820 [M1627_0165]